One subsystem of AGORA2 Enterococcus faecalis TX4248, a genome-scale metabolic model of Enterococcus faecalis TX4248, version 2.01: 6 reactions and 6 genes.

1. 3-Hydroxykynurenamine Decarboxy-Lyase, EC 1.1.1.59
   3-hydroxy-L-kynurenine + H+ -> 3-Hydroxykynurenamine + CO2  (cytosol)
   Genes: WP_002355939.1

2. Acetyl Coenzyme A C-Acetyltransferase, EC 2.3.1.9
   2 Acetyl-CoA <-> Acetoacetyl-CoA + CoA  (cytosol)
   Genes: WP_002402594.1

3. 5-(2-Formylethyl)-4,6-dihydroxypicolinate: NADP+ Oxidoreductase
   5-(beta-Formylethyl)-4,6-dihydroxypicolinate + H2O + NADP+ <-> 5-(beta-Carboxyethyl)-4,6-dihydroxypicolinate + 2 H+ + NADPH  (cytosol)
   Genes: WP_002381968.1 or HMPREF9498_RS07900

4. 5-(2-Formylethyl)-4,6-dihydroxypicolinate: NAD+ Oxidoreductase
   5-(beta-Formylethyl)-4,6-dihydroxypicolinate + H2O + NAD+ <-> 5-(beta-Carboxyethyl)-4,6-dihydroxypicolinate + 2 H+ + NADH  (cytosol)
   Genes: WP_002381968.1 or HMPREF9498_RS07900

5. 3-Hydroxyanthranilate carboxylyase
   3-hydroxyanthranilate <-> 2-Aminophenol + CO2  (cytosol)
   Genes: WP_002355939.1

6. Catalase, EC 1.11.1.6
   2 3-hydroxyanthranilate + 4 O2 -> Cinnavalininate + 2 Hydrogen peroxide + 4 H+ + 2 superoxide  (cytosol)
   Genes: HMPREF9498_RS18515 or WP_002365671.1

Subsystem: Tryptophan metabolism